A KEGG organism pathway
Organism: Klebsiella quasipneumoniae (Prokaryotes > Bacteria > Enterobacteria > Klebsiella) (part 2 of 2)
Derived from the reference map by orthology, which does not show that the pathway is active here.

Reaction sequence 11
2. Iminoaspartate => Quinolinate. Quinolinate + 2 H2O + Orthophosphate <=> Iminoaspartate + Glycerone phosphate (R04292, EC 2.5.1.72). Catalysed by quinolinate synthase: AVR78_12495.
3. Quinolinate => Nicotinate D-ribonucleotide. Nicotinate D-ribonucleotide + Diphosphate + CO2 <=> Quinolinate + 5-Phospho-alpha-D-ribose 1-diphosphate (R03348, EC 2.4.2.19). Catalysed by nicotinate-nucleotide pyrophosphorylase (carboxylating): AVR78_08775.
4. Nicotinate D-ribonucleotide => Deamino-NAD+. ATP + Nicotinate D-ribonucleotide <=> Diphosphate + Deamino-NAD+ (R03005, EC 2.7.7.18). Catalysed by nicotinate-nucleotide adenylyltransferase: AVR78_12030.
5. Deamino-NAD+ => NAD+. ATP + Deamino-NAD+ + Ammonia <=> AMP + Diphosphate + NAD+ (R00189, EC 6.3.1.5). Catalysed by NAD+ synthase: AVR78_15530.

Reaction sequence 12
1. D-Erythrose 4-phosphate <=> 4-Phospho-D-erythronate. D-Erythrose 4-phosphate + NAD+ + H2O <=> 4-Phospho-D-erythronate + NADH + H+ (R01825, EC 1.2.1.72). Catalysed by D-erythrose 4-phosphate dehydrogenase: AVR78_00650.
2. 4-Phospho-D-erythronate <=> 2-Oxo-3-hydroxy-4-phosphobutanoate. 4-Phospho-D-erythronate + NAD+ <=> 2-Oxo-3-hydroxy-4-phosphobutanoate + NADH + H+ (R04210, EC 1.1.1.290). Catalysed by erythronate-4-phosphate dehydrogenase: AVR78_22855.
3. 2-Oxo-3-hydroxy-4-phosphobutanoate <=> O-Phospho-4-hydroxy-L-threonine. O-Phospho-4-hydroxy-L-threonine + 2-Oxoglutarate <=> 2-Oxo-3-hydroxy-4-phosphobutanoate + L-Glutamate (R05085, EC 2.6.1.52). Catalysed by phosphoserine aminotransferase: AVR78_13500.
4. O-Phospho-4-hydroxy-L-threonine => 2-Amino-3-oxo-4-phosphonooxybutyrate. O-Phospho-4-hydroxy-L-threonine + NAD+ <=> 2-Amino-3-oxo-4-phosphonooxybutyrate + NADH + H+ (R05681, EC 1.1.1.262). Catalysed by 4-hydroxythreonine-4-phosphate dehydrogenase: AVR78_08445.
5. 2-Amino-3-oxo-4-phosphonooxybutyrate => 3-Amino-2-oxopropyl phosphate. 2-Amino-3-oxo-4-phosphonooxybutyrate <=> 3-Amino-2-oxopropyl phosphate + CO2 (R07406, EC 1.1.1.262). Catalysed by 4-hydroxythreonine-4-phosphate dehydrogenase: AVR78_08445.
6. 3-Amino-2-oxopropyl phosphate => Pyridoxine phosphate. 3-Amino-2-oxopropyl phosphate + 1-Deoxy-D-xylulose 5-phosphate <=> Pyridoxine phosphate + Orthophosphate + 2 H2O (R05838, EC 2.6.99.2). Catalysed by pyridoxine 5-phosphate synthase: AVR78_24020.
7. Pyridoxine phosphate => Pyridoxal phosphate. Pyridoxine phosphate + Oxygen <=> Hydrogen peroxide + Pyridoxal phosphate (R00278, EC 1.4.3.5). Catalysed by pyridoxamine 5'-phosphate oxidase: AVR78_18930.

Reaction sequence 13
1. L-Glutamine => Carbamoyl phosphate. 2 ATP + L-Glutamine + HCO3- + H2O <=> 2 ADP + Orthophosphate + L-Glutamate + Carbamoyl phosphate (R00575, EC 6.3.5.5). Catalysed by carbamoyl-phosphate synthase large subunit: AVR78_08405; carbamoyl-phosphate synthase small subunit: AVR78_08400.
2. Carbamoyl phosphate => N-Carbamoyl-L-aspartate. Carbamoyl phosphate + L-Aspartate <=> Orthophosphate + N-Carbamoyl-L-aspartate (R01397, EC 2.1.3.2). Catalysed by aspartate carbamoyltransferase catalytic subunit: AVR78_07180; aspartate carbamoyltransferase regulatory subunit: AVR78_07175.
3. N-Carbamoyl-L-aspartate => (S)-Dihydroorotate. (S)-Dihydroorotate + H2O <=> N-Carbamoyl-L-aspartate (R01993, EC 3.5.2.3). Catalysed by dihydroorotase: AVR78_03155, AVR78_07105, AVR78_14415.
4. (S)-Dihydroorotate => Orotate. (S)-Dihydroorotate + Quinone <=> Orotate + Hydroquinone (R01868, EC 1.3.5.2). Catalysed by dihydroorotate dehydrogenase: AVR78_13655.
5. Orotate + 5-Phospho-alpha-D-ribose 1-diphosphate => Orotidine 5'-phosphate. Orotidine 5'-phosphate + Diphosphate <=> Orotate + 5-Phospho-alpha-D-ribose 1-diphosphate (R01870, EC 2.4.2.10). Catalysed by orotate phosphoribosyltransferase: AVR78_03830.
6. Orotidine 5'-phosphate => UMP. Orotidine 5'-phosphate <=> UMP + CO2 (R00965, EC 4.1.1.23). Catalysed by orotidine-5'-phosphate decarboxylase: AVR78_15805.

Reaction sequence 14
1. UMP <=> UDP. ATP + UMP <=> ADP + UDP (R00158, EC 2.7.4.22). Catalysed by uridylate kinase: AVR78_09170.
2. UDP <=> UTP. ATP + UDP <=> ADP + UTP (R00156, EC 2.7.4.6). Catalysed by nucleoside-diphosphate kinase: AVR78_23835.
3. UTP => CTP. ATP + UTP + Ammonia <=> ADP + Orthophosphate + CTP (R00571, EC 6.3.4.2). Catalysed by CTP synthase: AVR78_25420. Alternatively: ATP + UTP + L-Glutamine + H2O <=> ADP + Orthophosphate + CTP + L-Glutamate (R00573, EC 6.3.4.2). Catalysed by CTP synthase: AVR78_25420.
4. CTP <=> CDP. ATP + CDP <=> ADP + CTP (R00570, EC 2.7.4.6). Catalysed by nucleoside-diphosphate kinase: AVR78_23835.

Reaction sequence 15
1. L-Valine <=> 3-Methyl-2-oxobutanoic acid. L-Valine + 2-Oxoglutarate <=> 3-Methyl-2-oxobutanoic acid + L-Glutamate (R01214, EC 2.6.1.42). Catalysed by branched-chain amino acid aminotransferase: AVR78_05195.
2. 3-Methyl-2-oxobutanoic acid => 2-Dehydropantoate. 5,10-Methylenetetrahydrofolate + 3-Methyl-2-oxobutanoic acid + H2O <=> Tetrahydrofolate + 2-Dehydropantoate (R01226, EC 2.1.2.11). Catalysed by 3-methyl-2-oxobutanoate hydroxymethyltransferase: AVR78_08940.
3. 2-Dehydropantoate => (R)-Pantoate. (R)-Pantoate + NADP+ <=> 2-Dehydropantoate + NADPH + H+ (R02472, EC 1.1.1.169). Catalysed by 2-dehydropantoate 2-reductase: AVR78_10260, AVR78_16315.
4. New starting compound: L-Aspartate => beta-Alanine. L-Aspartate <=> beta-Alanine + CO2 (R00489, EC 4.1.1.11). Catalysed by aspartate 1-decarboxylase: AVR78_08930.
5. (R)-Pantoate + beta-Alanine => Pantothenate. ATP + (R)-Pantoate + beta-Alanine <=> AMP + Diphosphate + Pantothenate (R02473, EC 6.3.2.1). Catalysed by pantoate--beta-alanine ligase: AVR78_08935.

Reaction sequence 16
1. Pantothenate => D-4'-Phosphopantothenate. ATP + Pantothenate <=> ADP + D-4'-Phosphopantothenate (R03018, EC 2.7.1.33). Catalysed by type I pantothenate kinase: AVR78_05620.
2. D-4'-Phosphopantothenate => (R)-4'-Phosphopantothenoyl-L-cysteine. CTP + D-4'-Phosphopantothenate + L-Cysteine <=> CMP + Diphosphate + (R)-4'-Phosphopantothenoyl-L-cysteine (R04231, EC 6.3.2.5). Catalysed by phosphopantothenoylcysteine decarboxylase / phosphopantothenate---cysteine ligase: AVR78_03815.
3. (R)-4'-Phosphopantothenoyl-L-cysteine => Pantetheine 4'-phosphate. (R)-4'-Phosphopantothenoyl-L-cysteine <=> Pantetheine 4'-phosphate + CO2 (R03269, EC 4.1.1.36). Catalysed by phosphopantothenoylcysteine decarboxylase / phosphopantothenate---cysteine ligase: AVR78_03815.
4. Pantetheine 4'-phosphate => Dephospho-CoA. ATP + Pantetheine 4'-phosphate <=> Diphosphate + Dephospho-CoA (R03035, EC 2.7.7.3). Catalysed by pantetheine-phosphate adenylyltransferase: AVR78_03790.
5. Dephospho-CoA => CoA. ATP + Dephospho-CoA <=> ADP + CoA (R00130, EC 2.7.1.24). Catalysed by dephospho-CoA kinase: AVR78_08745.

Reaction sequence 17
1. Pimeloyl-[acyl-carrier protein] => 8-Amino-7-oxononanoate. Pimeloyl-[acyl-carrier protein] + L-Alanine <=> 8-Amino-7-oxononanoate + Acyl-carrier protein + CO2 (R10124, EC 2.3.1.47). Catalysed by 8-amino-7-oxononanoate synthase: AVR78_12710.
2. New starting compound: Pimeloyl-CoA => 8-Amino-7-oxononanoate. Pimeloyl-CoA + L-Alanine <=> 8-Amino-7-oxononanoate + CoA + CO2 (R03210, EC 2.3.1.47). Catalysed by 8-amino-7-oxononanoate synthase: AVR78_12710.
3. 8-Amino-7-oxononanoate => 7,8-Diaminononanoate. S-Adenosyl-L-methionine + 8-Amino-7-oxononanoate <=> S-Adenosyl-4-methylthio-2-oxobutanoate + 7,8-Diaminononanoate (R03231, EC 2.6.1.62). Catalysed by adenosylmethionine---8-amino-7-oxononanoate aminotransferase: AVR78_12700.
4. 7,8-Diaminononanoate => Dethiobiotin. ATP + 7,8-Diaminononanoate + CO2 <=> ADP + Orthophosphate + Dethiobiotin (R03182, EC 6.3.3.3). Catalysed by dethiobiotin synthetase: AVR78_12720, AVR78_16990.
5. Dethiobiotin => Biotin. Dethiobiotin + Sulfur donor + 2 S-Adenosyl-L-methionine + 2 e- + 2 H+ <=> Biotin + 2 L-Methionine + 2 5'-Deoxyadenosine (R01078, EC 2.8.1.6). Catalysed by biotin synthase: AVR78_12705.

Reaction sequence 18
1. GTP => (8S)-3',8-Cyclo-7,8-dihydroguanosine 5'-triphosphate. GTP + S-Adenosyl-L-methionine + Reduced acceptor <=> (8S)-3',8-Cyclo-7,8-dihydroguanosine 5'-triphosphate + 5'-Deoxyadenosine + L-Methionine + Acceptor (R09394, EC 4.1.99.22). Catalysed by GTP 3',8-cyclase: moaA (AVR78_12760).
2. (8S)-3',8-Cyclo-7,8-dihydroguanosine 5'-triphosphate => Precursor Z. (8S)-3',8-Cyclo-7,8-dihydroguanosine 5'-triphosphate + H2O <=> Precursor Z + Diphosphate (R11372, EC 4.6.1.17). Catalysed by cyclic pyranopterin monophosphate synthase: AVR78_12770.
3. Precursor Z => Molybdopterin. Precursor Z + 2 Thiocarboxy-[sulfur-carrier protein] <=> Molybdopterin + 2 Sulfur-carrier protein (R09395, EC 2.8.1.12). Catalysed by molybdopterin synthase catalytic subunit: moaE (AVR78_12780).
4. Molybdopterin => Adenylated molybdopterin. ATP + Molybdopterin <=> Diphosphate + Adenylated molybdopterin (R09726, EC 2.7.7.75). Catalysed by molybdopterin adenylyltransferase: AVR78_12765; molybdopterin adenylyltransferase: AVR78_08240.
5. Adenylated molybdopterin => Molybdoenzyme molybdenum cofactor. Adenylated molybdopterin + Molybdate <=> Molybdoenzyme molybdenum cofactor + AMP + H2O (R09735, EC 2.10.1.1). Catalysed by molybdopterin molybdotransferase: AVR78_13030.

Reaction sequence 19
1. IMP => N6-(1,2-Dicarboxyethyl)-AMP. GTP + IMP + L-Aspartate <=> GDP + Orthophosphate + N6-(1,2-Dicarboxyethyl)-AMP (R01135, EC 6.3.4.4). Catalysed by adenylosuccinate synthase: AVR78_06795.
2. N6-(1,2-Dicarboxyethyl)-AMP => AMP. N6-(1,2-Dicarboxyethyl)-AMP <=> Fumarate + AMP (R01083, EC 4.3.2.2). Catalysed by adenylosuccinate lyase: AVR78_14760.
3. AMP => ADP. ATP + AMP <=> 2 ADP (R00127, EC 2.7.4.3). Catalysed by adenylate kinase: AVR78_10665.
4. ADP => ATP. ATP + NDP <=> ADP + Nucleoside triphosphate (R00331, EC 2.7.4.6). Catalysed by nucleoside-diphosphate kinase: AVR78_23835.

Reaction sequence 20
1. Octanoyl-[acp] => [Lipoyl-carrier protein E2]-N6-octanoyl-L-lysine. Octanoyl-[acp] + Lipoyl-carrier protein E2 <=> [Lipoyl-carrier protein E2]-N6-octanoyl-L-lysine + Acyl-carrier protein (R12427, EC 2.3.1.181). Catalysed by lipoyl(octanoyl) transferase: AVR78_11985.
2. [Lipoyl-carrier protein E2]-N6-octanoyl-L-lysine => Enzyme N6-(dihydrolipoyl)lysine. [Lipoyl-carrier protein E2]-N6-octanoyl-L-lysine + [Fe-S] cluster scaffold protein carrying a [4Fe-4S]2+ cluster + 2 S-Adenosyl-L-methionine + 2 Reduced [2Fe-2S] ferredoxin + 8 H+ <=> Enzyme N6-(dihydrolipoyl)lysine + [Fe-S] cluster scaffold protein + 2 Hydrogen sulfide + 4 Fe2+ + 2 L-Methionine + 2 5'-Deoxyadenosine + 2 Oxidized [2Fe-2S] ferredoxin (R12423, EC 2.8.1.8). Catalysed by lipoyl synthase: AVR78_11975.
3. From the substrate of step 1: Octanoyl-[acp] => [Glycine cleavage system H]-N6-octanoyl-L-lysine. Octanoyl-[acp] + Glycine cleavage system H <=> [Glycine cleavage system H]-N6-octanoyl-L-lysine + Acyl-carrier protein (R12428, EC 2.3.1.181). Catalysed by lipoyl(octanoyl) transferase: AVR78_11985.
4. [Glycine cleavage system H]-N6-octanoyl-L-lysine => Dihydrolipoylprotein. [Glycine cleavage system H]-N6-octanoyl-L-lysine + [Fe-S] cluster scaffold protein carrying a [4Fe-4S]2+ cluster + 2 S-Adenosyl-L-methionine + 2 Reduced [2Fe-2S] ferredoxin + 8 H+ <=> Dihydrolipoylprotein + [Fe-S] cluster scaffold protein + 2 Hydrogen sulfide + 4 Fe2+ + 2 L-Methionine + 2 5'-Deoxyadenosine + 2 Oxidized [2Fe-2S] ferredoxin (R12424, EC 2.8.1.8). Catalysed by lipoyl synthase: AVR78_11975.

Reaction sequence 21
1. L-Glutamate => gamma-L-Glutamyl-L-cysteine. ATP + L-Glutamate + L-Cysteine <=> ADP + Orthophosphate + gamma-L-Glutamyl-L-cysteine (R00894, EC 6.3.2.2). Catalysed by glutamate---cysteine ligase: AVR78_24880.
2. gamma-L-Glutamyl-L-cysteine => Glutathione. ATP + gamma-L-Glutamyl-L-cysteine + Glycine <=> ADP + Orthophosphate + Glutathione (R00497, EC 6.3.2.3). Catalysed by glutathione synthase: AVR78_00790.

Reaction sequence 22
1. Uroporphyrinogen III => Precorrin 2. Reaction R03194 (AVR78_02615, AVR78_25375, AVR78_05355), as in step 6 of reaction sequence 9.
2. Precorrin 2 => Sirohydrochlorin. Reaction R03947 (AVR78_02615, AVR78_25375), as in step 7 of reaction sequence 9.
3. Sirohydrochlorin => Cobalt-sirohydrochlorin. Sirohydrochlorin + Cobalt ion <=> Cobalt-sirohydrochlorin + 2 H+ (R05807, EC 4.99.1.3). Catalysed by sirohydrochlorin cobaltochelatase: AVR78_25700.
4. Cobalt-sirohydrochlorin => Cobalt-factor III. Cobalt-sirohydrochlorin + S-Adenosyl-L-methionine <=> Cobalt-factor III + S-Adenosyl-L-homocysteine (R05808, EC 2.1.1.151). Catalysed by precorrin-2/cobalt-factor-2 C20-methyltransferase: AVR78_25695.
5. Cobalt-factor III => Cobalt-precorrin 4. S-Adenosyl-L-methionine + Cobalt-factor III + Reduced acceptor <=> S-Adenosyl-L-homocysteine + Cobalt-precorrin 4 + Acceptor (R11580, EC 2.1.1.272). Catalysed by precorrin-3B C17-methyltransferase / cobalt-factor III methyltransferase: AVR78_25710.
6. Cobalt-precorrin 4 => Cobalt-precorrin 5A. Cobalt-precorrin 4 + S-Adenosyl-L-methionine <=> Cobalt-precorrin 5A + S-Adenosyl-L-homocysteine (R05810, EC 2.1.1.271). Catalysed by precorrin-4/cobalt-precorrin-4 C11-methyltransferase: AVR78_25720.
7. Cobalt-precorrin 5A => Cobalt-precorrin 5B. Cobalt-precorrin 5A + H2O <=> Cobalt-precorrin 5B + Acetaldehyde (R07772, EC 3.7.1.12). Catalysed by cobalt-precorrin 5A hydrolase: AVR78_25715.
8. Cobalt-precorrin 5B => Cobalt-precorrin 6. Cobalt-precorrin 5B + S-Adenosyl-L-methionine <=> Cobalt-precorrin 6 + S-Adenosyl-L-homocysteine (R07773, EC 2.1.1.195). Catalysed by cobalt-precorrin-5B (C1)-methyltransferase: cbiD (AVR78_25735).
9. Cobalt-precorrin 6 => Cobalt-dihydro-precorrin 6. Cobalt-precorrin 6 + NADH + H+ <=> Cobalt-dihydro-precorrin 6 + NAD+ (R05812, EC 1.3.1.106). Catalysed by precorrin-6A/cobalt-precorrin-6A reductase: AVR78_25705.
10. Cobalt-dihydro-precorrin 6 => Cobalt-precorrin 7. Cobalt-dihydro-precorrin 6 + S-Adenosyl-L-methionine <=> Cobalt-precorrin 7 + S-Adenosyl-L-homocysteine + CO2 (R07774, EC 2.1.1.196). Catalysed by cobalt-precorrin-6B (C15)-methyltransferase: AVR78_25725.
11. Cobalt-precorrin 7 => Cobalt-precorrin 8. Cobalt-precorrin 7 + S-Adenosyl-L-methionine <=> Cobalt-precorrin 8 + S-Adenosyl-L-homocysteine (R07775, EC 2.1.1.289). Catalysed by cobalt-precorrin-7 (C5)-methyltransferase: AVR78_25730.
12. Cobalt-precorrin 8 <=> Cobyrinate (R05814, EC 5.4.99.60). Catalysed by precorrin-8X/cobalt-precorrin-8 methylmutase: cbiC (AVR78_25740).
13. Cobyrinate => Cob(II)yrinate a,c diamide. Cobyrinate + 2 L-Glutamine + 2 ATP + 2 H2O <=> Cob(II)yrinate a,c diamide + 2 L-Glutamate + 2 ADP + 2 Orthophosphate (R05815, EC 6.3.5.11). Catalysed by cobyrinic acid a,c-diamide synthase: AVR78_25750.

Reaction sequence 23 (genes listed for only part of it)
1. Uroporphyrinogen III => Precorrin 2. Reaction R03194 (AVR78_02615, AVR78_25375, AVR78_05355), as in step 6 of reaction sequence 9.
2. Precorrin 2 => Precorrin 3A. S-Adenosyl-L-methionine + Precorrin 2 <=> S-Adenosyl-L-homocysteine + Precorrin 3A + H+ (R03948, EC 2.1.1.130). Catalysed by precorrin-2/cobalt-factor-2 C20-methyltransferase: AVR78_25695.
3. Precorrin 3A => Precorrin 3B. Reaction R05217. No gene is listed for this step.
4. Precorrin 3B => Precorrin 4. S-Adenosyl-L-methionine + Precorrin 3B <=> S-Adenosyl-L-homocysteine + Precorrin 4 (R05180, EC 2.1.1.131). Catalysed by precorrin-3B C17-methyltransferase / cobalt-factor III methyltransferase: AVR78_25710.
5. Precorrin 4 => Precorrin 5. S-Adenosyl-L-methionine + Precorrin 4 <=> S-Adenosyl-L-homocysteine + Precorrin 5 (R05181, EC 2.1.1.133). Catalysed by precorrin-4/cobalt-precorrin-4 C11-methyltransferase: AVR78_25720.
6. Precorrin 5 => Precorrin 6X. Reaction R05219. No gene is listed for this step.
7. Precorrin 6X => Precorrin 6Y. Precorrin 6Y + NADP+ <=> Precorrin 6X + NADPH + H+ (R05150, EC 1.3.1.54). Catalysed by precorrin-6A/cobalt-precorrin-6A reductase: AVR78_25705.
8. Precorrin 6Y => Precorrin 8X. Reaction R05149. No gene is listed for this step.
9. Precorrin 8X <=> Hydrogenobyrinate (R05177, EC 5.4.99.61). Catalysed by precorrin-8X/cobalt-precorrin-8 methylmutase: cbiC.
10. Hydrogenobyrinate => Hydrogenobyrinate a,c diamide. Hydrogenobyrinate + 2 L-Glutamine + 2 ATP + 2 H2O <=> Hydrogenobyrinate a,c diamide + 2 Orthophosphate + 2 L-Glutamate + 2 ADP (R05224, EC 6.3.5.9). Catalysed by cobyrinic acid a,c-diamide synthase: AVR78_25750.
11. Hydrogenobyrinate a,c diamide => Cob(II)yrinate a,c diamide. Reaction R05227. No gene is listed for this step.

Reaction sequence 24 (genes listed for only part of it)
1. Tetrahydrofolate => 5,10-Methylenetetrahydrofolate. 5,10-Methylenetetrahydrofolate + Glycine + H2O <=> Tetrahydrofolate + L-Serine (R00945, EC 2.1.2.1). Catalysed by glycine hydroxymethyltransferase: AVR78_23955.
2. 5,10-Methylenetetrahydrofolate <=> 5,10-Methenyltetrahydrofolate. 5,10-Methylenetetrahydrofolate + NADP+ <=> 5,10-Methenyltetrahydrofolate + NADPH (R01220, EC 1.5.1.5). Catalysed by methylenetetrahydrofolate dehydrogenase (NADP+) / methenyltetrahydrofolate cyclohydrolase: AVR78_10820.
3. 5,10-Methenyltetrahydrofolate <=> 10-Formyltetrahydrofolate. 5,10-Methenyltetrahydrofolate + H2O <=> 10-Formyltetrahydrofolate + H+ (R01655, EC 3.5.4.9). Catalysed by methylenetetrahydrofolate dehydrogenase (NADP+) / methenyltetrahydrofolate cyclohydrolase: AVR78_10820.
4. 10-Formyltetrahydrofolate => Tetrahydrofolate. Reaction R00943. No gene is listed for this step.

Further reactions
  Coproporphyrin III => Fe-coproporphyrin III. Fe-coproporphyrin III + 2 H+ <=> Coproporphyrin III + Fe2+ (R11329, EC 4.99.1.9). Catalysed by protoporphyrin/coproporphyrin ferrochelatase: AVR78_10670.
  D-Fructose 6-phosphate => D-Mannose 6-phosphate. D-Mannose 6-phosphate <=> D-Fructose 6-phosphate (R00772, EC 5.3.1.8). Catalysed by mannose-6-phosphate isomerase: AVR78_16670.
  D-Glucose 1-phosphate => UDP-glucose. UTP + D-Glucose 1-phosphate <=> Diphosphate + UDP-glucose (R00289, EC 2.7.7.9). Catalysed by UTP--glucose-1-phosphate uridylyltransferase: AVR78_20135, AVR78_21805.
  UDP-glucose => UDP-glucuronate. UDP-glucose + H2O + 2 NAD+ <=> UDP-glucuronate + 2 NADH + 2 H+ (R00286, EC 1.1.1.22). Catalysed by UDPglucose 6-dehydrogenase: AVR78_21710.
  Thiamin monophosphate => Thiamine. Thiamin monophosphate + H2O <=> Thiamine + Orthophosphate (R02135, EC 3.1.3.1). Catalysed by alkaline phosphatase: AVR78_09995.
  8-Amino-7-(carboxyamino)nonanoate => Dethiobiotin. 8-Amino-7-(carboxyamino)nonanoate + ATP <=> Dethiobiotin + ADP + Orthophosphate (R12934, EC 6.3.3.3). Catalysed by dethiobiotin synthetase: AVR78_12720, AVR78_16990.
  Chorismate => 4-Amino-4-deoxychorismate. Chorismate + L-Glutamine <=> 4-Amino-4-deoxychorismate + L-Glutamate (R01716, EC 2.6.1.85). Catalysed by para-aminobenzoate synthetase component II: AVR78_02575; para-aminobenzoate synthetase component I: pabB (AVR78_20725).
  4-Amino-4-deoxychorismate => 4-Aminobenzoate. 4-Amino-4-deoxychorismate <=> 4-Aminobenzoate + Pyruvate (R05553, EC 4.1.3.38). Catalysed by 4-amino-4-deoxychorismate lyase: AVR78_14515.
  Phylloquinone => Phylloquinol. Phylloquinone + NADH + H+ <=> Phylloquinol + NAD+ (R03816, EC 1.6.5.2). Catalysed by NAD(P)H dehydrogenase (quinone): AVR78_07625; NAD(P)H dehydrogenase (quinone): AVR78_14180; NAD(P)H dehydrogenase (quinone): AVR78_06935.
  Heme => Heme O. Heme + H2O + trans,trans-Farnesyl diphosphate <=> Heme O + Diphosphate (R07411, EC 2.5.1.141). Catalysed by heme o synthase: AVR78_10320.
  GTP => 7,8-Dihydroneopterin 3'-triphosphate. GTP + H2O <=> 7,8-Dihydroneopterin 3'-triphosphate + Formate (R00424, EC 3.5.4.16). Catalysed by GTP cyclohydrolase IA: AVR78_22205.
  7,8-Dihydroneopterin 3'-triphosphate => 6-Pyruvoyltetrahydropterin. 7,8-Dihydroneopterin 3'-triphosphate <=> 6-Pyruvoyltetrahydropterin + Triphosphate (R04286, EC 4.2.3.12). Catalysed by 6-pyruvoyltetrahydropterin/6-carboxytetrahydropterin synthase: AVR78_25400.
  4-Methyl-5-(2-phosphooxyethyl)thiazole + 4-Amino-5-hydroxymethyl-2-methylpyrimidine diphosphate => Thiamin monophosphate. 4-Amino-5-hydroxymethyl-2-methylpyrimidine diphosphate + 4-Methyl-5-(2-phosphooxyethyl)thiazole <=> Diphosphate + Thiamin monophosphate (R03223, EC 2.5.1.3). Catalysed by thiamine-phosphate pyrophosphorylase: AVR78_05735.
  Menaquinone => Menaquinol. Menaquinone + H+ + NADH <=> Menaquinol + NAD+ (R02964, EC 1.6.5.2). Catalysed by NAD(P)H dehydrogenase (quinone): AVR78_07625; NAD(P)H dehydrogenase (quinone): AVR78_14180; NAD(P)H dehydrogenase (quinone): AVR78_06935.
  NAD+ => NADP+. ATP + NAD+ <=> ADP + NADP+ (R00104, EC 2.7.1.23). Catalysed by NAD+ kinase: AVR78_24270.
  Dihydrofolate <=> Folate. Dihydrofolate + NAD+ <=> Folate + NADH + H+ (R02235, EC 1.5.1.3). Catalysed by dihydrofolate reductase: folA.
  Folate => Tetrahydrofolate. Tetrahydrofolate + 2 NAD+ <=> Folate + 2 NADH + 2 H+ (R00937, EC 1.5.1.3). Catalysed by dihydrofolate reductase: folA.
  Tetrahydrofolate <=> THF-L-glutamate. ATP + Tetrahydrofolate + L-Glutamate <=> ADP + Orthophosphate + THF-L-glutamate (R00942, EC 6.3.2.17). Catalysed by dihydrofolate synthase / folylpolyglutamate synthase: AVR78_22830.
  Folate => Tetrahydrofolate. Tetrahydrofolate + 2 NADP+ <=> Folate + 2 NADPH + 2 H+ (R00940, EC 1.5.1.3). Catalysed by dihydrofolate reductase: folA.
  Dihydrofolate <=> Folate. Dihydrofolate + NADP+ <=> Folate + NADPH + H+ (R02236, EC 1.5.1.3). Catalysed by dihydrofolate reductase: folA.
  UDP-glucuronate <=> UDP-D-galacturonate (R01385, EC 5.1.3.6). Catalysed by UDP-glucuronate 4-epimerase: AVR78_21700.
  Thiamine => 5-(2-Hydroxyethyl)-4-methylthiazole + 4-Amino-5-hydroxymethyl-2-methylpyrimidine. Thiamine + H2O <=> 4-Amino-5-hydroxymethyl-2-methylpyrimidine + 5-(2-Hydroxyethyl)-4-methylthiazole + H+ (R02133, EC 3.5.99.2). Catalysed by thiaminase (transcriptional activator TenA): AVR78_18020.
  4-Amino-5-hydroxymethyl-2-methylpyrimidine => 4-Amino-2-methyl-5-(phosphooxymethyl)pyrimidine. ATP + 4-Amino-5-hydroxymethyl-2-methylpyrimidine <=> ADP + 4-Amino-2-methyl-5-(phosphooxymethyl)pyrimidine (R03471, EC 2.7.1.49). Catalysed by hydroxymethylpyrimidine/phosphomethylpyrimidine kinase: AVR78_21985.
  5-(2-Hydroxyethyl)-4-methylthiazole => 4-Methyl-5-(2-phosphooxyethyl)thiazole. ATP + 5-(2-Hydroxyethyl)-4-methylthiazole <=> ADP + 4-Methyl-5-(2-phosphooxyethyl)thiazole (R04448, EC 2.7.1.50). Catalysed by hydroxyethylthiazole kinase: AVR78_21990.
  Enzyme N6-(dihydrolipoyl)lysine <=> Enzyme N6-(lipoyl)lysine. Enzyme N6-(dihydrolipoyl)lysine + NAD+ <=> Enzyme N6-(lipoyl)lysine + NADH + H+ (R07618, EC 1.8.1.4). Catalysed by dihydrolipoyl dehydrogenase: AVR78_08825, AVR78_09665.
  Pyridoxal <=> Pyridoxal phosphate. ATP + Pyridoxal <=> ADP + Pyridoxal phosphate (R00174, EC 2.7.1.35). Catalysed by pyridoxine kinase: AVR78_18920, pdxK (AVR78_23410).
  L-Methionine => S-Adenosyl-L-methionine. Orthophosphate + Diphosphate + S-Adenosyl-L-methionine <=> ATP + L-Methionine + H2O (R00177, EC 2.5.1.6). Catalysed by S-adenosylmethionine synthetase: AVR78_00765.
  Nicotinamide => Nicotinate. Nicotinamide + H2O <=> Nicotinate + Ammonia (R01268, EC 3.5.1.19). Catalysed by nicotinamidase/pyrazinamidase: AVR78_15390.
  Nicotinate => Nicotinate D-ribonucleotide. Nicotinate D-ribonucleotide + Diphosphate + ADP + Orthophosphate <=> Nicotinate + 5-Phospho-alpha-D-ribose 1-diphosphate + ATP + H2O + H+ (R01724, EC 6.3.4.21). Catalysed by nicotinate phosphoribosyltransferase: AVR78_13615.
  Cob(I)alamin => Cobamide coenzyme. ATP + Cob(I)alamin <=> Triphosphate + Cobamide coenzyme (R01492, EC 2.5.1.154, 2.5.1.17). Catalysed by ethanolamine utilization cobalamin adenosyltransferase: AVR78_23555; cob(I)alamin adenosyltransferase: AVR78_15730.
  Pyridoxine <=> Pyridoxine phosphate. ATP + Pyridoxine <=> ADP + Pyridoxine phosphate (R01909, EC 2.7.1.35). Catalysed by pyridoxine kinase: AVR78_18920, pdxK.
  L-Cysteine => [Enzyme]-S-sulfanylcysteine. [Enzyme]-cysteine + L-Cysteine <=> [Enzyme]-S-sulfanylcysteine + L-Alanine (R07460, EC 2.8.1.7). Catalysed by cysteine desulfurase: AVR78_21555, AVR78_23905.
  Octanoic acid => [Lipoyl-carrier protein E2]-N6-octanoyl-L-lysine. ATP + Octanoic acid + Lipoyl-carrier protein E2 <=> [Lipoyl-carrier protein E2]-N6-octanoyl-L-lysine + AMP + Diphosphate (R12429, EC 6.3.1.20). Catalysed by lipoate---protein ligase: lplA (AVR78_08120).
  7,8-Dihydrobiopterin => Tetrahydrobiopterin. Tetrahydrobiopterin + NADP+ <=> 7,8-Dihydrobiopterin + NADPH + H+ (R11765, EC 1.5.1.3). Catalysed by dihydrofolate reductase: folA.
  THF-polyglutamate <=> THF-polyglutamate. ATP + THF-polyglutamate(n) + L-Glutamate <=> ADP + Orthophosphate + THF-polyglutamate(n+1) (R04241, EC 6.3.2.17). Catalysed by dihydrofolate synthase / folylpolyglutamate synthase: AVR78_22830.

Other genes on the map
  AVR78_01670: hypothetical protein [K24843]

This pathway is Biosynthesis of cofactors - Klebsiella quasipneumoniae.
KEGG pathway kqu01240

Modules complete in this genome
  Riboflavin biosynthesis, plants and bacteria, GTP => riboflavin/FMN/FAD (M00125)
  Tetrahydrofolate biosynthesis, GTP => THF (M00126)
  Thiamine biosynthesis, prokaryotes, AIR (+ DXP/tyrosine) => TMP/TPP (M00127)
  Adenine ribonucleotide biosynthesis, IMP => ADP,ATP (M00049)
  De novo pyrimidine biosynthesis, glutamine (+ PRPP) => UMP (M00051)
  Pyrimidine ribonucleotide biosynthesis, UMP => UDP/UTP,CDP/CTP (M00052)
  NAD biosynthesis, aspartate => quinolinate => NAD (M00115)
  Menaquinone biosynthesis, chorismate (+ polyprenyl-PP) => menaquinol (M00116)
  Ubiquinone biosynthesis, prokaryotes, chorismate (+ polyprenyl-PP) => ubiquinol (M00117)
  Glutathione biosynthesis, glutamate => glutathione (M00118)
  Pantothenate biosynthesis, valine/L-aspartate => pantothenate (M00119)
  Coenzyme A biosynthesis, pantothenate => CoA (M00120)
  Heme biosynthesis, plants and bacteria, glutamate => heme (M00121)
  Cobalamin biosynthesis, cobyrinate a,c-diamide => cobalamin (M00122)
  Biotin biosynthesis, pimeloyl-ACP/CoA => biotin (M00123)
  Pyridoxal phosphate biosynthesis, erythrose-4P => pyridoxal-P (M00124)
  Pimeloyl-ACP biosynthesis, BioC-BioH pathway, malonyl-ACP => pimeloyl-ACP (M00572)
  Siroheme biosynthesis, glutamyl-tRNA => siroheme (M00846)
  Lipoic acid biosynthesis, plants and bacteria, octanoyl-ACP => dihydrolipoyl-E2/H (M00881)
  Molybdenum cofactor biosynthesis, GTP => molybdenum cofactor (M00880)
  Ubiquinone biosynthesis, O2-independent, prokaryotes, chorismate (+ polyprenyl-PP) => ubiquinol (M00989)
